AGORA2 Catenibacterium mitsuokai DSM 15897: Transport, extracellular
Organism: Catenibacterium mitsuokai DSM 15897
107 reactions and 117 genes.

1. Acetaldehyde Reversible Transport
   Acetaldehyde [extracellular space] ⇌ Acetaldehyde [cytosol]

2. N-Acetyl-D-glucosamine transport via PEP:Pyr PTS, EC 2.7.1.69
   N-acetyl-D-glucosamine [extracellular space] + Phosphoenolpyruvate [cytosol] → N-acetyl-D-glucosamine 6-phosphate(2-) [cytosol] + Pyruvate [cytosol]
   Genes: 451640.5.peg.1402 and 451640.5.peg.281 and 451640.5.peg.428 and 451640.5.peg.847

3. acetate transporter
   Acetate [extracellular space] ⇌ Acetate [cytosol]

4. L-alanyl-L-aspartate transport via ABC system
   L-alanyl-L-aspartate [extracellular space] + ATP [cytosol] + H2O [cytosol] → ADP [cytosol] + L-alanyl-L-aspartate [cytosol] + H+ [cytosol] + phosphate [cytosol]
   Genes: (451640.5.peg.1948 and 451640.5.peg.1949) or 451640.5.peg.2067 or 451640.5.peg.244 or (451640.5.peg.48 and 451640.5.peg.49 and 451640.5.peg.50 and 451640.5.peg.52)

5. L-alanyl-L-glutamine transport via ABC system
   L-alanyl-L-glutamine [extracellular space] + ATP [cytosol] + H2O [cytosol] → ADP [cytosol] + L-alanyl-L-glutamine [cytosol] + H+ [cytosol] + phosphate [cytosol]
   Genes: (451640.5.peg.1948 and 451640.5.peg.1949) or 451640.5.peg.2067 or 451640.5.peg.244 or (451640.5.peg.48 and 451640.5.peg.49 and 451640.5.peg.50 and 451640.5.peg.52)

6. L-alanyl-L-glutamate transport via ABC system
   L-alanyl-L-glutamate [extracellular space] + ATP [cytosol] + H2O [cytosol] → ADP [cytosol] + L-alanyl-L-glutamate [cytosol] + H+ [cytosol] + phosphate [cytosol]
   Genes: (451640.5.peg.1948 and 451640.5.peg.1949) or 451640.5.peg.2067 or 451640.5.peg.244 or (451640.5.peg.48 and 451640.5.peg.49 and 451640.5.peg.50 and 451640.5.peg.52)

7. L-alanylglycine transport via ABC system
   L-alanylglycine [extracellular space] + ATP [cytosol] + H2O [cytosol] → ADP [cytosol] + L-alanylglycine [cytosol] + H+ [cytosol] + phosphate [cytosol]
   Genes: (451640.5.peg.1948 and 451640.5.peg.1949) or 451640.5.peg.2067 or 451640.5.peg.244 or (451640.5.peg.48 and 451640.5.peg.49 and 451640.5.peg.50 and 451640.5.peg.52)

8. L-alanyl-L-histidine transport via ABC system
   L-alanyl-L-histidine [extracellular space] + ATP [cytosol] + H2O [cytosol] → ADP [cytosol] + L-alanyl-L-histidine [cytosol] + H+ [cytosol] + phosphate [cytosol]
   Genes: (451640.5.peg.1948 and 451640.5.peg.1949) or 451640.5.peg.2067 or 451640.5.peg.244 or (451640.5.peg.48 and 451640.5.peg.49 and 451640.5.peg.50 and 451640.5.peg.52)

9. L-alanyl-L-leucine transport via ABC system
   L-alanyl-L-leucine [extracellular space] + ATP [cytosol] + H2O [cytosol] → ADP [cytosol] + L-alanyl-L-leucine [cytosol] + H+ [cytosol] + phosphate [cytosol]
   Genes: (451640.5.peg.1948 and 451640.5.peg.1949) or 451640.5.peg.2067 or 451640.5.peg.244 or (451640.5.peg.48 and 451640.5.peg.49 and 451640.5.peg.50 and 451640.5.peg.52)

10. L-alanyl-L-threonine transport via ABC system
   L-alanyl-L-threonine [extracellular space] + ATP [cytosol] + H2O [cytosol] → ADP [cytosol] + L-alanyl-L-threonine [cytosol] + H+ [cytosol] + phosphate [cytosol]
   Genes: (451640.5.peg.1948 and 451640.5.peg.1949) or 451640.5.peg.2067 or 451640.5.peg.244 or (451640.5.peg.48 and 451640.5.peg.49 and 451640.5.peg.50 and 451640.5.peg.52)

11. L-Alanine Reversible Transport via Proton Symport
   L-alanine [extracellular space] + H+ [extracellular space] ⇌ L-alanine [cytosol] + H+ [cytosol]

12. arbutin transport via PEP:Pyr PTS
   Arbutin [extracellular space] + Phosphoenolpyruvate [cytosol] → Arbutin 6-phosphate [cytosol] + Pyruvate [cytosol]
   Genes: 451640.5.peg.1402 and 451640.5.peg.310 and 451640.5.peg.428 and 451640.5.peg.847

13. Biotin transport via ABC system
   ATP [cytosol] + Biotin [extracellular space] + H2O [cytosol] → ADP [cytosol] + Biotin [cytosol] + H+ [cytosol] + phosphate [cytosol]
   Genes: 451640.5.7_16.peg

14. Butyrate Transport via Proton Symport, Reversible
   Butyrate [extracellular space] + H+ [extracellular space] ⇌ Butyrate [cytosol] + H+ [cytosol]

15. calcium transport via ABC system, EC 3.6.3, 3.6.3.8
   ATP [cytosol] + calcium(2+) [extracellular space] + H2O [cytosol] → ADP [cytosol] + calcium(2+) [cytosol] + H+ [cytosol] + phosphate [cytosol]

16. cadmium transport out via ABC system, EC 3.6.3.3, 3.6.3.46
   ATP [cytosol] + Cadmium [cytosol] + H2O [cytosol] → ADP [cytosol] + Cadmium [extracellular space] + H+ [cytosol] + phosphate [cytosol]
   Genes: (451640.5.peg.1183 and 451640.5.peg.1184 and 451640.5.peg.2134) or 451640.5.peg.1993

17. cellobiose transport via PEPPyr PTS
   cellobiose [extracellular space] + Phosphoenolpyruvate [cytosol] → 6-Phospho-beta-D-glucosyl-(1,4)-D-glucose [cytosol] + Pyruvate [cytosol]
   Genes: (451640.5.peg.1265 and 451640.5.peg.1266 and 451640.5.peg.1267) or (451640.5.peg.1291 and 451640.5.peg.941) or (451640.5.peg.141 and 451640.5.peg.1787 and 451640.5.peg.444 and 451640.5.peg.446 and 451640.5.peg.448 and 451640.5.peg.91 and 451640.5.peg.990) or (451640.5.peg.160 and 451640.5.peg.2126 and 451640.5.peg.2155 and 451640.5.peg.2156 and 451640.5.peg.2157) or 451640.5.peg.1985 or (451640.5.peg.2122 and 451640.5.peg.972) or 451640.5.peg.447

18. L-cysteinylglycine transport via ABC system
   ATP [cytosol] + L-cysteinylglycine [extracellular space] + H2O [cytosol] → ADP [cytosol] + L-cysteinylglycine [cytosol] + H+ [cytosol] + phosphate [cytosol]
   Genes: (451640.5.peg.1948 and 451640.5.peg.1949) or 451640.5.peg.2067 or 451640.5.peg.244 or (451640.5.peg.48 and 451640.5.peg.49 and 451640.5.peg.50 and 451640.5.peg.52)

19. CO2 Transporter via Diffusion
   CO2 [extracellular space] ⇌ CO2 [cytosol]

20. chromate transport out via proton antiport
   chromate [cytosol] + H+ [extracellular space] ⇌ chromate [extracellular space] + H+ [cytosol]
   Genes: 451640.5.peg.323 or 451640.5.peg.38

21. cytosine transport in via proton symport
   cytosine [extracellular space] + H+ [extracellular space] → cytosine [cytosol] + H+ [cytosol]

22. Cobalt transport via ABC system
   ATP [cytosol] + Co2+ [extracellular space] + H2O [cytosol] → ADP [cytosol] + Co2+ [cytosol] + H+ [cytosol] + phosphate [cytosol]

23. Dextrin uptake via ABC transporter
   ATP [cytosol] + Dextrin [extracellular space] + H2O [cytosol] → ADP [cytosol] + Dextrin [cytosol] + H+ [cytosol] + phosphate [cytosol]

24. Gemcitabine (2,2-difluorodeoxycytidine) Purine nucleoside ABC transporter
   ATP [cytosol] + Gemcitabine [extracellular space] + H2O [cytosol] → ADP [cytosol] + Gemcitabine [cytosol] + H+ [cytosol] + phosphate [cytosol]

25. 2,2-Difluorodeoxyuridine export
   2,2-Difluorodeoxyuridine [cytosol] → 2,2-Difluorodeoxyuridine [extracellular space]

26. D-Lactate Transport via Proton Symport
   H+ [extracellular space] + D-lactate [extracellular space] ⇌ H+ [cytosol] + D-lactate [cytosol]

27. ethanol reversible transport via proton symport
   Ethanol [extracellular space] + H+ [extracellular space] ⇌ Ethanol [cytosol] + H+ [cytosol]

28. iron (II) transport via ABC system
   ATP [cytosol] + Fe2+ [extracellular space] + H2O [cytosol] → ADP [cytosol] + Fe2+ [cytosol] + H+ [cytosol] + phosphate [cytosol]
   Genes: 451640.5.peg.1116 or 451640.5.peg.1128

29. iron (III) transport via ABC system, EC 3.6.3.30
   ATP [cytosol] + Fe3+ [extracellular space] + H2O [cytosol] → ADP [cytosol] + Fe3+ [cytosol] + H+ [cytosol] + phosphate [cytosol]

30. Folate Transport by ABCa11
   ATP [cytosol] + Folate [cytosol] + H2O [cytosol] → ADP [cytosol] + Folate [extracellular space] + H+ [cytosol] + phosphate [cytosol]
   Genes: 451640.5.1240_27.peg or 451640.5.1241_27.peg or 451640.5.1242_26.peg or 451640.5.2017_25.peg

31. formate transport via diffusion
   Formate [extracellular space] ⇌ Formate [cytosol]

32. D-fructose transport via PEP:Pyr PTS
   D-Fructose [extracellular space] + Phosphoenolpyruvate [cytosol] → D-Fructose 1-phosphate [cytosol] + Pyruvate [cytosol]
   Genes: (451640.5.peg.1402 and 451640.5.peg.1869 and 451640.5.peg.272 and 451640.5.peg.287 and 451640.5.peg.428 and 451640.5.peg.847) or (451640.5.peg.1402 and 451640.5.peg.287 and 451640.5.peg.428) or (451640.5.peg.1402 and 451640.5.peg.287 and 451640.5.peg.428)

33. D-galactose transport via ABC system, EC 3.6.3.17
   ATP [cytosol] + D-Galactose [extracellular space] + H2O [cytosol] → ADP [cytosol] + D-Galactose [cytosol] + H+ [cytosol] + phosphate [cytosol]
   Genes: 451640.5.peg.1537

34. Galactose Transport (Uniport)
   D-Galactose [extracellular space] ⇌ D-Galactose [cytosol]

35. D-glucose transport via ABC system, EC 3.6.3.17
   ATP [cytosol] + D-glucose [extracellular space] + H2O [cytosol] → ADP [cytosol] + D-glucose [cytosol] + H+ [cytosol] + phosphate [cytosol]

36. D-glucose transport via PEP:Pyr PTS
   D-glucose [extracellular space] + Phosphoenolpyruvate [cytosol] → D-Glucose 6-phosphate [cytosol] + Pyruvate [cytosol]
   Genes: 451640.5.peg.1003 or (451640.5.peg.1402 and 451640.5.peg.428 and 451640.5.peg.528 and 451640.5.peg.623 and 451640.5.peg.847)

37. L-glutamine transport via ABC system, EC 3.6.3.21
   ATP [cytosol] + L-glutamine [extracellular space] + H2O [cytosol] → ADP [cytosol] + L-glutamine [cytosol] + H+ [cytosol] + phosphate [cytosol]
   Genes: 451640.5.peg.1280

38. Glycyl-L-asparagine transport via ABC system
   ATP [cytosol] + Glycyl-L-asparagine [extracellular space] + H2O [cytosol] → ADP [cytosol] + Glycyl-L-asparagine [cytosol] + H+ [cytosol] + phosphate [cytosol]
   Genes: (451640.5.peg.1948 and 451640.5.peg.1949) or 451640.5.peg.2067 or 451640.5.peg.244 or (451640.5.peg.48 and 451640.5.peg.49 and 451640.5.peg.50 and 451640.5.peg.52)

39. Glycyl-L-aspartate transport via ABC system
   ATP [cytosol] + Glycyl-L-aspartate [extracellular space] + H2O [cytosol] → ADP [cytosol] + Glycyl-L-aspartate [cytosol] + H+ [cytosol] + phosphate [cytosol]
   Genes: (451640.5.peg.1948 and 451640.5.peg.1949) or 451640.5.peg.2067 or 451640.5.peg.244 or (451640.5.peg.48 and 451640.5.peg.49 and 451640.5.peg.50 and 451640.5.peg.52)

40. Gly-Cys ABC transporter
   ATP [cytosol] + Gly-Cys [extracellular space] + H2O [cytosol] → ADP [cytosol] + Gly-Cys [cytosol] + H+ [cytosol] + phosphate [cytosol]
   Genes: (451640.5.peg.1948 and 451640.5.peg.1949) or 451640.5.peg.2067 or 451640.5.peg.244 or (451640.5.peg.48 and 451640.5.peg.49 and 451640.5.peg.50 and 451640.5.peg.52)

41. Glycerol Transport via Channel
   Glycerol [cytosol] ⇌ Glycerol [extracellular space]
   Genes: 451640.5.peg.315 or 451640.5.peg.548

42. Glycyl-L-glutamine transport via ABC system
   ATP [cytosol] + Glycyl-L-glutamine [extracellular space] + H2O [cytosol] → ADP [cytosol] + Glycyl-L-glutamine [cytosol] + H+ [cytosol] + phosphate [cytosol]
   Genes: (451640.5.peg.1948 and 451640.5.peg.1949) or 451640.5.peg.2067 or 451640.5.peg.244 or (451640.5.peg.48 and 451640.5.peg.49 and 451640.5.peg.50 and 451640.5.peg.52)

43. Glycyl-L-glutamate transport via ABC system
   ATP [cytosol] + Glycyl-L-glutamate [extracellular space] + H2O [cytosol] → ADP [cytosol] + Glycyl-L-glutamate [cytosol] + H+ [cytosol] + phosphate [cytosol]
   Genes: (451640.5.peg.1948 and 451640.5.peg.1949) or 451640.5.peg.2067 or 451640.5.peg.244 or (451640.5.peg.48 and 451640.5.peg.49 and 451640.5.peg.50 and 451640.5.peg.52)

44. Transport of Glycylleucine by the Apical Pept1 Amino Acid Transporters
   Glycylleucine [extracellular space] + H+ [extracellular space] → Glycylleucine [cytosol] + H+ [cytosol]
   Genes: (451640.5.peg.1948 and 451640.5.peg.1949) or 451640.5.peg.2067 or 451640.5.peg.244 or (451640.5.peg.48 and 451640.5.peg.49 and 451640.5.peg.50 and 451640.5.peg.52)

45. Glycyl-L-methionine transport via ABC system
   ATP [cytosol] + Glycyl-L-methionine [extracellular space] + H2O [cytosol] → ADP [cytosol] + Glycyl-L-methionine [cytosol] + H+ [cytosol] + phosphate [cytosol]
   Genes: (451640.5.peg.1948 and 451640.5.peg.1949) or 451640.5.peg.2067 or 451640.5.peg.244 or (451640.5.peg.48 and 451640.5.peg.49 and 451640.5.peg.50 and 451640.5.peg.52)

46. Glycyl-L-phenylalanine transport via ABC system
   ATP [cytosol] + Glycylphenylalanine [extracellular space] + H2O [cytosol] → ADP [cytosol] + Glycylphenylalanine [cytosol] + H+ [cytosol] + phosphate [cytosol]
   Genes: (451640.5.peg.1948 and 451640.5.peg.1949) or 451640.5.peg.2067 or 451640.5.peg.244 or (451640.5.peg.48 and 451640.5.peg.49 and 451640.5.peg.50 and 451640.5.peg.52)

47. Glycyl-L-proline transport via ABC system
   ATP [cytosol] + Glycylproline [extracellular space] + H2O [cytosol] → ADP [cytosol] + Glycylproline [cytosol] + H+ [cytosol] + phosphate [cytosol]
   Genes: (451640.5.peg.1948 and 451640.5.peg.1949) or 451640.5.peg.2067 or 451640.5.peg.244 or (451640.5.peg.48 and 451640.5.peg.49 and 451640.5.peg.50 and 451640.5.peg.52)

48. Glycyl-L-tyrosine transport via ABC system
   ATP [cytosol] + Glycyl-L-tyrosine [extracellular space] + H2O [cytosol] → ADP [cytosol] + Glycyl-L-tyrosine [cytosol] + H+ [cytosol] + phosphate [cytosol]
   Genes: (451640.5.peg.1948 and 451640.5.peg.1949) or 451640.5.peg.2067 or 451640.5.peg.244 or (451640.5.peg.48 and 451640.5.peg.49 and 451640.5.peg.50 and 451640.5.peg.52)

49. H2O Transport via Diffusion
   H2O [extracellular space] ⇌ H2O [cytosol]

50. Mercury (Hg+2) ABC transporter
   ATP [cytosol] + H2O [cytosol] + Hg2+ [cytosol] → ADP [cytosol] + H+ [cytosol] + Hg2+ [extracellular space] + phosphate [cytosol]
   Genes: (451640.5.peg.1183 and 451640.5.peg.1184 and 451640.5.peg.2134) or 451640.5.peg.1993

51. Hypoxanthine Transport
   Hypoxanthine [extracellular space] ⇌ Hypoxanthine [cytosol]
   Genes: 451640.5.peg.562

52. L-isoleucine transport via ABC system
   ATP [cytosol] + H2O [cytosol] + L-isoleucine [extracellular space] → ADP [cytosol] + H+ [cytosol] + L-isoleucine [cytosol] + phosphate [cytosol]
   Genes: 451640.5.746_22.peg or 451640.5.747_23.peg or 451640.5.748_26.peg or 451640.5.749_25.peg or 451640.5.750_24.peg

53. Indole transport via proton symport, reversible
   H+ [extracellular space] + Indole [extracellular space] ⇌ H+ [cytosol] + Indole [cytosol]

54. Isobutyrate transport via proton symport
   H+ [extracellular space] + Isobutyrate, 2-Methylpropanoate [extracellular space] ⇌ H+ [cytosol] + Isobutyrate, 2-Methylpropanoate [cytosol]

55. Lactulose transport via proton symport
   H+ [extracellular space] + Lactulose [extracellular space] ⇌ H+ [cytosol] + Lactulose [cytosol]

56. Lactose transport via PEP:Pyr PTS, EC 2.8.3.1
   Lactose [extracellular space] + Phosphoenolpyruvate [cytosol] → Lactose 6-phosphate [cytosol] + Pyruvate [cytosol]
   Genes: 451640.5.peg.171 and 451640.5.peg.172

57. L-leucine transport via ABC system
   ATP [cytosol] + H2O [cytosol] + L-leucine [extracellular space] → ADP [cytosol] + H+ [cytosol] + L-leucine [cytosol] + phosphate [cytosol]
   Genes: 451640.5.746_22.peg or 451640.5.747_23.peg or 451640.5.748_26.peg or 451640.5.749_25.peg or 451640.5.750_24.peg

58. L-lysine reversible transport via proton symport
   H+ [extracellular space] + L-lysine [extracellular space] ⇌ H+ [cytosol] + L-lysine [cytosol]
   Genes: 451640.5.467_25.peg or 451640.5.470_25.peg or 451640.5.471_23.peg or 451640.5.472_23.peg

59. L-Lactate Reversible Transport via Proton Symport
   H+ [extracellular space] + L-lactate [extracellular space] ⇌ H+ [cytosol] + L-lactate [cytosol]

60. maltose transport via ABC system, EC 3.6.3.19
   ATP [cytosol] + H2O [cytosol] + Maltose [extracellular space] → ADP [cytosol] + H+ [cytosol] + Maltose [cytosol] + phosphate [cytosol]

61. maltose transport via PEP:Pyr PTS
   Maltose [extracellular space] + Phosphoenolpyruvate [cytosol] → Maltose 6-phosphate [cytosol] + Pyruvate [cytosol]
   Genes: 451640.5.peg.1003 and 451640.5.peg.1402 and 451640.5.peg.428 and 451640.5.peg.528 and 451640.5.peg.847

62. mannotriose transport via ABC transporter
   ATP [cytosol] + H2O [cytosol] + mannotriose (beta-1,4) [extracellular space] → ADP [cytosol] + H+ [cytosol] + mannotriose (beta-1,4) [cytosol] + phosphate [cytosol]

63. mannose transport via ABC transporter
   ATP [cytosol] + H2O [cytosol] + D-Mannose [extracellular space] → ADP [cytosol] + H+ [cytosol] + D-Mannose [cytosol] + phosphate [cytosol]

64. D-mannose transport via PEP:Pyr PTS
   D-Mannose [extracellular space] + Phosphoenolpyruvate [cytosol] → D-Mannose 6-phosphate [cytosol] + Pyruvate [cytosol]
   Genes: (451640.5.peg.1402 and 451640.5.peg.1844 and 451640.5.peg.1845 and 451640.5.peg.1846 and 451640.5.peg.258 and 451640.5.peg.259 and 451640.5.peg.260 and 451640.5.peg.297 and 451640.5.peg.298 and 451640.5.peg.299 and 451640.5.peg.428 and 451640.5.peg.847 and 451640.5.peg.994 and 451640.5.peg.995) or (451640.5.peg.1402 and 451640.5.peg.1845 and 451640.5.peg.1846 and 451640.5.peg.428 and 451640.5.peg.995) or (451640.5.peg.1402 and 451640.5.peg.259 and 451640.5.peg.260 and 451640.5.peg.428 and 451640.5.peg.995) or (451640.5.peg.1402 and 451640.5.peg.298 and 451640.5.peg.299 and 451640.5.peg.428)

65. Melibiose transport in via symport, reversible
   H+ [extracellular space] + Melibiose [extracellular space] ⇌ H+ [cytosol] + Melibiose [cytosol]
   Genes: 451640.5.peg.1541

66. L-methionyl-L-alanine transport via ABC system
   ATP [cytosol] + H2O [cytosol] + L-methionyl-L-alanine [extracellular space] → ADP [cytosol] + H+ [cytosol] + L-methionyl-L-alanine [cytosol] + phosphate [cytosol]
   Genes: (451640.5.peg.1948 and 451640.5.peg.1949) or 451640.5.peg.2067 or 451640.5.peg.244 or (451640.5.peg.48 and 451640.5.peg.49 and 451640.5.peg.50 and 451640.5.peg.52)

67. D-methionine transport via ABC system
   ATP [cytosol] + H2O [cytosol] + D-Methionine [extracellular space] → ADP [cytosol] + H+ [cytosol] + D-Methionine [cytosol] + phosphate [cytosol]
   Genes: 451640.5.peg.1132 and 451640.5.peg.1133

68. L-methionine S-oxide transport via ABC system
   ATP [cytosol] + H2O [cytosol] + L-Methionine Sulfoxide [extracellular space] → ADP [cytosol] + H+ [cytosol] + L-Methionine Sulfoxide [cytosol] + phosphate [cytosol]
   Genes: 451640.5.peg.1132 and 451640.5.peg.1133

69. L-methionine R-oxide transport via ABC system
   ATP [cytosol] + H2O [cytosol] + L-methionine-R-sulfoxide [extracellular space] → ADP [cytosol] + H+ [cytosol] + L-methionine-R-sulfoxide [cytosol] + phosphate [cytosol]
   Genes: 451640.5.peg.1132 and 451640.5.peg.1133

70. L-methionine transport via ABC system
   ATP [cytosol] + H2O [cytosol] + L-methionine [extracellular space] → ADP [cytosol] + H+ [cytosol] + L-methionine [cytosol] + phosphate [cytosol]
   Genes: 451640.5.1132_25.peg or 451640.5.1133_24.peg or 451640.5.1134_23.peg or 451640.5.1270_23.peg or 451640.5.1282_23.peg or 451640.5.1486_23.peg

71. manganese transport via ABC system, EC 3.6.3.35
   ATP [cytosol] + H2O [cytosol] + Mn2+ [extracellular space] → ADP [cytosol] + H+ [cytosol] + Mn2+ [cytosol] + phosphate [cytosol]

72. Nicotinic acid transport by proton symport reversible
   H+ [cytosol] + Nicotinate [cytosol] ⇌ H+ [extracellular space] + Nicotinate [extracellular space]

73. Transport of Ammonium ion, EC 3.2.1.18
   Ammonium [extracellular space] ⇌ Ammonium [cytosol]

74. O2 Transport (Diffusion)
   O2 [extracellular space] ⇌ O2 [cytosol]

75. Lead (Pb+2) ABC transporter
   ATP [cytosol] + H2O [cytosol] + Lead [cytosol] → ADP [cytosol] + H+ [cytosol] + Lead [extracellular space] + phosphate [cytosol]
   Genes: (451640.5.peg.1183 and 451640.5.peg.1184 and 451640.5.peg.2134) or 451640.5.peg.1993

76. phosphate transport via ABC system, EC 3.6.3.27
   ATP [cytosol] + H2O [cytosol] + phosphate [extracellular space] → ADP [cytosol] + H+ [cytosol] + 2 phosphate [cytosol]
   Genes: 451640.5.peg.2116 and 451640.5.peg.2117 and 451640.5.peg.2118 and 451640.5.peg.2119

77. PIt7ir
   3 Sodium [extracellular space] + phosphate [extracellular space] → 3 Sodium [cytosol] + phosphate [cytosol]
   Genes: 451640.5.peg.1498

78. Pantothenate transport via ECF transporter
   ATP [cytosol] + H2O [cytosol] + (R)-Pantothenate [extracellular space] → ADP [cytosol] + H+ [cytosol] + phosphate [cytosol] + (R)-Pantothenate [cytosol]
   Genes: 451640.5.817.peg

79. Putrescine-ABC transport, EC 3.6.3.31
   ATP [cytosol] + H2O [cytosol] + Putrescine [extracellular space] → ADP [cytosol] + H+ [cytosol] + phosphate [cytosol] + Putrescine [cytosol]
   Genes: 451640.5.peg.1453 and 451640.5.peg.1454 and 451640.5.peg.1455 and 451640.5.peg.1456

80. Pyridoxine transport via ECF transporter
   ATP [cytosol] + H2O [cytosol] + Pyridoxine [extracellular space] → ADP [cytosol] + H+ [cytosol] + phosphate [cytosol] + Pyridoxine [cytosol]
   Genes: 451640.5.440_17.peg

81. Transport of Pyridoxal
   Pyridoxal [extracellular space] ⇌ Pyridoxal [cytosol]

82. riboflavin transport in via proton symport reversible
   H+ [extracellular space] + Riboflavin [extracellular space] ⇌ H+ [cytosol] + Riboflavin [cytosol]
   Genes: 451640.5.peg.2041

83. Riboflavin Transport (ATP Dependent)
   ATP [cytosol] + H2O [cytosol] + Riboflavin [extracellular space] → ADP [cytosol] + H+ [cytosol] + phosphate [cytosol] + Riboflavin [cytosol]
   Genes: 451640.5.2041.peg

84. salicin transport via PEP:Pyr PTS
   Phosphoenolpyruvate [cytosol] + Salicin [extracellular space] → Pyruvate [cytosol] + Salicin 6-phosphate [cytosol]
   Genes: 451640.5.peg.1402 and 451640.5.peg.310 and 451640.5.peg.428 and 451640.5.peg.847

85. sulfate transport in via proton symport
   H+ [extracellular space] + sulfate [extracellular space] ⇌ H+ [cytosol] + sulfate [cytosol]
   Genes: 451640.5.peg.1738 or 451640.5.peg.2125

86. spermidine transport via ABC system, EC 3.6.3.31
   ATP [cytosol] + H2O [cytosol] + Spermidine [extracellular space] → ADP [cytosol] + H+ [cytosol] + phosphate [cytosol] + Spermidine [cytosol]
   Genes: 451640.5.peg.1453 and 451640.5.peg.1454 and 451640.5.peg.1455 and 451640.5.peg.1456

87. stachyose transport via ABC system (import)
   ATP [cytosol] + H2O [cytosol] + Stachyose [extracellular space] → ADP [cytosol] + H+ [cytosol] + phosphate [cytosol] + Stachyose [cytosol]

88. sucrose transport via PEP:Pyr PTS, EC 2.7.1.69
   Phosphoenolpyruvate [cytosol] + Sucrose [extracellular space] → Pyruvate [cytosol] + Sucrose 6-phosphate [cytosol]
   Genes: 451640.5.peg.1020 and 451640.5.peg.1402 and 451640.5.peg.428 and 451640.5.peg.814 and 451640.5.peg.847

89. thiamine transport via ABC system
   ATP [cytosol] + H2O [cytosol] + Thiamin [extracellular space] → ADP [cytosol] + H+ [cytosol] + phosphate [cytosol] + Thiamin [cytosol]
   Genes: 451640.5.2027.peg

90. L-tryptophan transport in via ABC transporter
   ATP [cytosol] + H2O [cytosol] + L-tryptophan [extracellular space] → ADP [cytosol] + H+ [cytosol] + phosphate [cytosol] + L-tryptophan [cytosol]
   Genes: 451640.5.1705_16.peg or 451640.5.1706_15.peg or 451640.5.1707_14.peg

91. L-valine transport via ABC system
   ATP [cytosol] + H2O [cytosol] + L-valine [extracellular space] → ADP [cytosol] + H+ [cytosol] + phosphate [cytosol] + L-valine [cytosol]
   Genes: 451640.5.746_22.peg or 451640.5.747_23.peg or 451640.5.748_26.peg or 451640.5.749_25.peg or 451640.5.750_24.peg

92. L-valine reversible transport via proton symport
   H+ [extracellular space] + L-valine [extracellular space] ⇌ H+ [cytosol] + L-valine [cytosol]

93. xanthine transport in via proton symport
   H+ [extracellular space] + Xanthine [extracellular space] → H+ [cytosol] + Xanthine [cytosol]
   Genes: 451640.5.82.peg

94. zinc transport via ABC system, EC 3.6.3.5
   ATP [cytosol] + H2O [cytosol] + Zinc [extracellular space] → ADP [cytosol] + H+ [cytosol] + phosphate [cytosol] + Zinc [cytosol]
   Genes: 451640.5.peg.1285 and 451640.5.peg.1286

95. Major Facilitator(MFS) TCDB:2.A.1.14.6
   Chloride [extracellular space] ⇌ Chloride [cytosol]

96. 7-Aminoclonazepam transport, reversible, hypothetical reaction
   7-Aminoclonazepam [extracellular space] ⇌ 7-Aminoclonazepam [cytosol]

97. 7-Amino Nitrozepam transport, reversible, hypothetical reaction
   7-Amino Nitrozepam [extracellular space] ⇌ 7-Amino Nitrozepam [cytosol]

98. Chloramphenicol transport, reversible, hypothetical reaction
   Chloramphenicol [extracellular space] ⇌ Chloramphenicol [cytosol]

99. Clonazepam transport, reversible, hypothetical reaction
   Clonazepam [extracellular space] ⇌ Clonazepam [cytosol]

100. Nitrosochloramphenicol transport, reversible, hypothetical reaction
   Nitrosochloramphenicol [extracellular space] ⇌ Nitrosochloramphenicol [cytosol]

101. Nitrazepam transport, reversible, hypothetical reaction
   Nitrazepam, Benzalin, Neozepam [extracellular space] ⇌ Nitrazepam, Benzalin, Neozepam [cytosol]

102. Copper transport via ABC system, EC 3.6.3.4
   ATP [cytosol] + Cu2+ [extracellular space] + H2O [cytosol] → ADP [cytosol] + Cu2+ [cytosol] + H+ [cytosol] + phosphate [cytosol]
   Genes: (451640.5.peg.1183 and 451640.5.peg.1184 and 451640.5.peg.2134) or 451640.5.peg.1993

103. Copper export via ATPase, EC 3.6.3, 3.6.3.4
   ATP [cytosol] + Cu2+ [cytosol] + H2O [cytosol] → ADP [cytosol] + Cu2+ [extracellular space] + H+ [cytosol] + phosphate [cytosol]
   Genes: (451640.5.peg.1183 and 451640.5.peg.1184 and 451640.5.peg.2134) or 451640.5.peg.1993

104. potassium transport via uniport reversible (facilitated diffusion)
   potassium [extracellular space] ⇌ potassium [cytosol]

105. potassium proton antiporter irreversible
   H+ [extracellular space] + potassium [cytosol] → H+ [cytosol] + potassium [extracellular space]
   Genes: 451640.5.peg.874 and 451640.5.peg.875

106. magnesium transport via ABC system, EC 3.6.3.2
   ATP [cytosol] + H2O [cytosol] + magnesium [extracellular space] → ADP [cytosol] + H+ [cytosol] + magnesium [cytosol] + phosphate [cytosol]

107. magnesium transport in/out via permease (no H+)
   magnesium [cytosol] ⇌ magnesium [extracellular space]
   Genes: 451640.5.peg.1390 or 451640.5.peg.1931

Genes: 451640.5.peg.1402, 451640.5.peg.281, 451640.5.peg.428, 451640.5.peg.847, 451640.5.peg.1948, 451640.5.peg.1949, 451640.5.peg.2067, 451640.5.peg.244, 451640.5.peg.48, 451640.5.peg.49, 451640.5.peg.50, 451640.5.peg.52, 451640.5.peg.310, 451640.5.7_16.peg, 451640.5.peg.1183, 451640.5.peg.1184, 451640.5.peg.2134, 451640.5.peg.1993, 451640.5.peg.1265, 451640.5.peg.1266, 451640.5.peg.1267, 451640.5.peg.1291, 451640.5.peg.941, 451640.5.peg.141, 451640.5.peg.1787, 451640.5.peg.444, 451640.5.peg.446, 451640.5.peg.448, 451640.5.peg.91, 451640.5.peg.990, 451640.5.peg.160, 451640.5.peg.2126, 451640.5.peg.2155, 451640.5.peg.2156, 451640.5.peg.2157, 451640.5.peg.1985, 451640.5.peg.2122, 451640.5.peg.972, 451640.5.peg.447, 451640.5.peg.323, 451640.5.peg.38, 451640.5.peg.1116, 451640.5.peg.1128, 451640.5.1240_27.peg, 451640.5.1241_27.peg, 451640.5.1242_26.peg, 451640.5.2017_25.peg, 451640.5.peg.1869, 451640.5.peg.272, 451640.5.peg.287, 451640.5.peg.1537, 451640.5.peg.1003, 451640.5.peg.528, 451640.5.peg.623, 451640.5.peg.1280, 451640.5.peg.315, 451640.5.peg.548, 451640.5.peg.562, 451640.5.746_22.peg, 451640.5.747_23.peg, 451640.5.748_26.peg, 451640.5.749_25.peg, 451640.5.750_24.peg, 451640.5.peg.874, 451640.5.peg.875, 451640.5.peg.171, 451640.5.peg.172, 451640.5.467_25.peg, 451640.5.470_25.peg, 451640.5.471_23.peg, 451640.5.472_23.peg, 451640.5.peg.1844, 451640.5.peg.1845, 451640.5.peg.1846, 451640.5.peg.258, 451640.5.peg.259, 451640.5.peg.260, 451640.5.peg.297, 451640.5.peg.298, 451640.5.peg.299, 451640.5.peg.994, 451640.5.peg.995, 451640.5.peg.1541, 451640.5.peg.1132, 451640.5.peg.1133, 451640.5.1132_25.peg, 451640.5.1133_24.peg, 451640.5.1134_23.peg, 451640.5.1270_23.peg, 451640.5.1282_23.peg, 451640.5.1486_23.peg, 451640.5.peg.1390, 451640.5.peg.1931, 451640.5.peg.2116, 451640.5.peg.2117, 451640.5.peg.2118, 451640.5.peg.2119, 451640.5.peg.1498, 451640.5.817.peg, 451640.5.peg.1453, 451640.5.peg.1454, 451640.5.peg.1455, 451640.5.peg.1456, 451640.5.440_17.peg, 451640.5.peg.2041, 451640.5.2041.peg, 451640.5.peg.1738, 451640.5.peg.2125, 451640.5.peg.1020, 451640.5.peg.814, 451640.5.2027.peg, 451640.5.1705_16.peg, 451640.5.1706_15.peg, 451640.5.1707_14.peg, 451640.5.82.peg, 451640.5.peg.1285, 451640.5.peg.1286